Escherichia fergusonii ATCC 35469 (cgj-tang/MAMBO_MCMC_run): Citric Acid Cycle
Organism: Escherichia fergusonii ATCC 35469
20 reactions and 51 genes.
The model file names no subsystems; reactions are grouped by the subsystem or pathway that their identifiers have in BiGG, VMH, KEGG or MetaCyc, so a group may be only a fragment of its pathway.

1. aconitase (ACONT), EC 4.2.1.3
   Citrate <-> Isocitrate  (cytosol)
   Genes: 585054.5.peg.144 [g110] or 585054.5.peg.1624 [g111] or 585054.5.peg.3536 [g112] or 585054.5.peg.3540 [g113]

2. aconitase (half-reaction B, Isocitrate hydro-lyase) (ACONTb), EC 4.2.1.3
   cis-Aconitate + Water <-> Isocitrate  (cytosol)
   Genes: g.2499.peg.2110 [g115] or g.2499.peg.404 [g114] or ((g.2499.peg.678 [g117] or g.2499.peg.2076 [g116]) and (g.2499.peg.404 [g114] or g.2499.peg.678 [g117]))

3. isocitrate dehydrogenase (NADP) (ICDHy), EC 1.1.1.42
   Isocitrate + Nicotinamide adenine dinucleotide phosphate -> 2-Oxoglutarate + carbon dioxide + Nicotinamide adenine dinucleotide phosphate - reduced  (cytosol)
   Genes: 585054.5.peg.1737 [g663]

4. 2-oxoglutarate dehydrogenase (r0163c), EC 1.2.4.2
   2-Oxoglutarate + proton + Thiamine diphosphate <-> 3-Carboxy-1-hydroxypropyl-ThPP + carbon dioxide  (cytosol)
   Genes: g.2499.peg.3889 [g29] or g.2499.peg.1336 [g28] or g.2499.peg.3501 [g27]

5. 3-Carboxy-1-hydroxypropyl-ThPP:lipoamide (3CARLPDH), EC 1.2.4.2
   3-Carboxy-1-hydroxypropyl-ThPP + lipoamide <-> S-Succinyldihydrolipoamide + Thiamine diphosphate  (cytosol)
   Genes: g.2499.peg.3501 [g27] or g.2499.peg.1336 [g28] or g.2499.peg.3889 [g29]

6. aconitase (half-reaction A, Citrate hydro-lyase) (ACONTa), EC 4.2.1.3
   Citrate <-> cis-Aconitate + Water  (cytosol)
   Genes: g.2499.peg.404 [g114] or g.2499.peg.2110 [g115] or ((g.2499.peg.2076 [g116] or g.2499.peg.678 [g117]) and (g.2499.peg.678 [g117] or g.2499.peg.404 [g114]))

7. Citrate lyase (CITL), EC 4.1.3.6
   Citrate -> acetate + Oxaloacetate  (cytosol)
   Genes: g.2499.peg.2920 [g300] or g.2499.peg.2825 [g301] or g.2499.peg.2360 [g302]

8. malate dehydrogenase (MDH), EC 1.1.1.37
   (S)-malate(2-) + Nicotinamide adenine dinucleotide <-> proton + Nicotinamide adenine dinucleotide - reduced + Oxaloacetate  (cytosol)
   Genes: 585054.5.peg.2223 [g743] or 585054.5.peg.2861 [g744] or 585054.5.peg.3110 [g745] or 585054.5.peg.3989 [g746]

9. ITP oxaloacetate carboxy lyase adding ITP phosphoenolpyruvate forming, irreversible (OAACLi)
   ITP(3-) + Oxaloacetate -> carbon dioxide + IDP(3-) + Phosphoenolpyruvate  (cytosol)
   Genes: g.2499.peg.3814 [g827]

10. Oxaloacetate synthase, reversible (OAASr), EC 2.3.3.1, 2.3.3.3, 4.1.3.7
   Citrate + Coenzyme A + proton <-> Acetyl-CoA + Water + Oxaloacetate  (cytosol)
   Genes: 585054.5.peg.2309 [g832]

11. fumarate reductase (FRD2), EC 1.3.99.1
   Fumarate + Menaquinol 8 -> Menaquinone 8 + Succinate  (cytosol)
   Genes: (585054.5.peg.2304 [g476] and 585054.5.peg.2305 [g477] and 585054.5.peg.2306 [g478] and 585054.5.peg.2307 [g479]) or (585054.5.peg.4042 [g480] and 585054.5.peg.4043 [g481] and 585054.5.peg.4044 [g482] and 585054.5.peg.4045 [g483])

12. Malate dehydrogenase (menaquinone 8 as acceptor) (MDH3), EC 1.1.5.4
   (S)-malate(2-) + Menaquinone 8 -> Menaquinol 8 + Oxaloacetate  (cytosol)
   Genes: 585054.5.peg.917 [g747]

13. succinate dehydrogenase (irreversible) (menaquinone8) (SUCDimq)
   Menaquinone 8 + Succinate -> Fumarate + Menaquinol 8  (cytosol)
   Genes: (585054.5.peg.2304 [g476] and 585054.5.peg.2305 [g477] and 585054.5.peg.2306 [g478] and 585054.5.peg.2307 [g479]) or (585054.5.peg.4042 [g480] and 585054.5.peg.4043 [g481] and 585054.5.peg.4044 [g482] and 585054.5.peg.4045 [g483])

14. fumarate reductase (FRD3), EC 1.3.99.1
   2-Demethylmenaquinol 8 + Fumarate -> 2-Demethylmenaquinone 8 + Succinate  (cytosol)
   Genes: (585054.5.peg.2304 [g476] and 585054.5.peg.2305 [g477] and 585054.5.peg.2306 [g478] and 585054.5.peg.2307 [g479]) or (585054.5.peg.4042 [g480] and 585054.5.peg.4043 [g481] and 585054.5.peg.4044 [g482] and 585054.5.peg.4045 [g483])

15. succinate dehydrogenase (SUCD1), EC 1.3.5.2
   Flavin adenine dinucleotide oxidized + Succinate <-> Flavin adenine dinucleotide reduced + Fumarate  (cytosol)
   Genes: g.2499.peg.1995 [g1016] or g.2499.peg.1594 [g1017] or ((g.2499.peg.3818 [g1018] or g.2499.peg.3891 [g1019] or g.2499.peg.1614 [g1020]) and (g.2499.peg.1751 [g1021] or g.2499.peg.3821 [g1022]) and Unknown [g33]) or g.2499.peg.3080 [g1023] or g.2499.peg.3227 [g1024]

16. fumarase (FUM), EC 4.2.1.2
   Fumarate + Water <-> (S)-malate(2-)  (cytosol)
   Genes: 585054.5.peg.1379 [g491] or 585054.5.peg.1380 [g492] or 585054.5.peg.2298 [g493] or 585054.5.peg.4015 [g494]

17. (S)-Malate:FAD oxidoreductase, irreversible (MALFADOi)
   Flavin adenine dinucleotide oxidized + (S)-malate(2-) -> Flavin adenine dinucleotide reduced + Oxaloacetate  (cytosol)
   Genes: g.2499.peg.4077 [g719]

18. Malate dehydrogenase (ubiquinone 8 as acceptor) (MDH2), EC 1.1.5.4
   (S)-malate(2-) + Ubiquinone-8 -> Oxaloacetate + Ubiquinol-8  (cytosol)
   Genes: 585054.5.peg.917 [g747]

19. succinyl-CoA synthetase (ADP-forming) (SUCOAS), EC 6.2.1.5
   ATP + Coenzyme A + Succinate <-> ADP + hydrogenphosphate + Succinyl-CoA  (cytosol)
   Genes: 585054.5.peg.2300 [g1025] or 585054.5.peg.2301 [g1026] or 585054.5.peg.3986 [g1027] or 585054.5.peg.3987 [g1028]

20. succinyl-CoA:enzyme N6-(dihydrolipoyl)lysine S-succinyltransferase, irreversible (r0556ci)
   dihydrolipoamide + Succinyl-CoA -> S-Succinyldihydrolipoamide + Coenzyme A  (cytosol)
   Genes: g.2499.peg.3044 [g1229] or g.2499.peg.1437 [g1230]

Genes: g.2499.peg.3501, g.2499.peg.1336, g.2499.peg.3889, 585054.5.peg.144, 585054.5.peg.1624, 585054.5.peg.3536, 585054.5.peg.3540, g.2499.peg.404, g.2499.peg.2110, g.2499.peg.2076, g.2499.peg.678, g.2499.peg.2920, g.2499.peg.2825, g.2499.peg.2360, 585054.5.peg.2304, 585054.5.peg.2305, 585054.5.peg.2306, 585054.5.peg.2307, 585054.5.peg.4042, 585054.5.peg.4043, 585054.5.peg.4044, 585054.5.peg.4045, 585054.5.peg.1379, 585054.5.peg.1380, 585054.5.peg.2298, 585054.5.peg.4015, 585054.5.peg.1737, g.2499.peg.4077, 585054.5.peg.2223, 585054.5.peg.2861, 585054.5.peg.3110, 585054.5.peg.3989, 585054.5.peg.917, g.2499.peg.3814, 585054.5.peg.2309, g.2499.peg.1995, g.2499.peg.1594, g.2499.peg.3818, g.2499.peg.3891, g.2499.peg.1614, g.2499.peg.1751, g.2499.peg.3821, Unknown, g.2499.peg.3080, g.2499.peg.3227, 585054.5.peg.2300, 585054.5.peg.2301, 585054.5.peg.3986, 585054.5.peg.3987, g.2499.peg.3044, g.2499.peg.1437